# Biosynthesis of nucleotide sugars - Mycobacterium tuberculosis Erdman = ATCC 35801
KEGG pathway mtn01250
Organism: Mycobacterium tuberculosis Erdman = ATCC 35801 (Prokaryotes > Bacteria > Actinomycetota > Mycobacterium)
Projected from a reference pathway through KEGG orthologs, so not all of it need apply to this organism.
Class: Pathway map

UDP-MurNAc biosynthesis, Fru-6P => UDP-MurNAc (module M00995, complete in this genome)
Step 1: D-Fructose 6-phosphate => D-Glucosamine 6-phosphate. L-Glutamine + D-Fructose 6-phosphate <=> L-Glutamate + D-Glucosamine 6-phosphate (R00768, EC 2.6.1.16). Catalysed by glutamine---fructose-6-phosphate transaminase (isomerizing): glmS (ERDMAN_3764).
Step 2: D-Glucosamine 6-phosphate => alpha-D-Glucosamine 1-phosphate. alpha-D-Glucosamine 1-phosphate <=> D-Glucosamine 6-phosphate (R02060, EC 5.4.2.10). Catalysed by phosphoglucosamine mutase: mrsA (ERDMAN_3769).
Step 3: alpha-D-Glucosamine 1-phosphate => N-Acetyl-alpha-D-glucosamine 1-phosphate. Acetyl-CoA + alpha-D-Glucosamine 1-phosphate <=> CoA + N-Acetyl-alpha-D-glucosamine 1-phosphate (R05332, EC 2.3.1.157). Catalysed by bifunctional UDP-N-acetylglucosamine pyrophosphorylase / glucosamine-1-phosphate N-acetyltransferase: glmU (ERDMAN_1132).
Step 4: N-Acetyl-alpha-D-glucosamine 1-phosphate => UDP-N-acetyl-alpha-D-glucosamine. UTP + N-Acetyl-alpha-D-glucosamine 1-phosphate <=> Diphosphate + UDP-N-acetyl-alpha-D-glucosamine (R00416, EC 2.7.7.23). Catalysed by bifunctional UDP-N-acetylglucosamine pyrophosphorylase / glucosamine-1-phosphate N-acetyltransferase: glmU.
Step 5: UDP-N-acetyl-alpha-D-glucosamine => UDP-N-acetyl-3-(1-carboxyvinyl)-D-glucosamine. Phosphoenolpyruvate + UDP-N-acetyl-alpha-D-glucosamine <=> UDP-N-acetyl-3-(1-carboxyvinyl)-D-glucosamine + Orthophosphate (R00660, EC 2.5.1.7). Catalysed by UDP-N-acetylglucosamine 1-carboxyvinyltransferase: murA (ERDMAN_1468).
Step 6: UDP-N-acetyl-3-(1-carboxyvinyl)-D-glucosamine => UDP-N-acetylmuramate. UDP-N-acetylmuramate + NAD+ <=> UDP-N-acetyl-3-(1-carboxyvinyl)-D-glucosamine + NADH + H+ (R03191, EC 1.3.1.98). Catalysed by UDP-N-acetylmuramate dehydrogenase: murB (ERDMAN_0528). Alternatively: UDP-N-acetylmuramate + NADP+ <=> UDP-N-acetyl-3-(1-carboxyvinyl)-D-glucosamine + NADPH + H+ (R03192, EC 1.3.1.98). Catalysed by UDP-N-acetylmuramate dehydrogenase: murB.

UDP-Glc biosynthesis, Glc => UDP-Glc (module M00549, complete in this genome)
Step 1: alpha-D-Glucose => alpha-D-Glucose 6-phosphate. ATP + alpha-D-Glucose <=> ADP + alpha-D-Glucose 6-phosphate (R01786, EC 2.7.1.2). Catalysed by glucokinase: ERDMAN_0719. Alternatively: Polyphosphate + alpha-D-Glucose <=> Polyphosphate + alpha-D-Glucose 6-phosphate (R02189, EC 2.7.1.63). Catalysed by polyphosphate glucokinase: ppgK (ERDMAN_2965).
Step 2: alpha-D-Glucose 6-phosphate => D-Glucose 1-phosphate. D-Glucose 1-phosphate <=> alpha-D-Glucose 6-phosphate (R00959, EC 5.4.2.2). Catalysed by phosphoglucomutase: pgmA (ERDMAN_3359).
Step 3: D-Glucose 1-phosphate => UDP-glucose. UTP + D-Glucose 1-phosphate <=> Diphosphate + UDP-glucose (R00289, EC 2.7.7.9). Catalysed by UTP--glucose-1-phosphate uridylyltransferase: galU (ERDMAN_1104).

dTDP-L-Rha biosynthesis, Glc-1P => dTDP-L-Rha (module M00793, complete in this genome)
Step 1: D-Glucose 1-phosphate => dTDP-glucose. dTTP + D-Glucose 1-phosphate <=> Diphosphate + dTDP-glucose (R02328, EC 2.7.7.24). Catalysed by glucose-1-phosphate thymidylyltransferase: rmlA (ERDMAN_0369).
Step 2: dTDP-glucose => dTDP-4-oxo-6-deoxy-D-glucose. dTDP-glucose <=> dTDP-4-oxo-6-deoxy-D-glucose + H2O (R06513, EC 4.2.1.46). Catalysed by dTDP-glucose 4,6-dehydratase: rmlB (ERDMAN_3791), ERDMAN_4150.
Step 3: dTDP-4-oxo-6-deoxy-D-glucose <=> dTDP-4-dehydro-beta-L-rhamnose (R06514, EC 5.1.3.13). Catalysed by dTDP-4-dehydrorhamnose 3,5-epimerase: rmlC (ERDMAN_3792).
Step 4: dTDP-4-dehydro-beta-L-rhamnose => dTDP-L-rhamnose. dTDP-L-rhamnose + NADP+ <=> dTDP-4-dehydro-beta-L-rhamnose + NADPH + H+ (R02777, EC 1.1.1.133). Catalysed by dTDP-4-dehydrorhamnose reductase: rmlD (ERDMAN_3582).

GDP-Man biosynthesis, Fru-6P => GDP-Man (module M01000, complete in this genome)
Step 1: D-Fructose 6-phosphate <=> D-Mannose 6-phosphate. D-Mannose 6-phosphate <=> D-Fructose 6-phosphate (R00772, EC 5.3.1.8). Catalysed by mannose-6-phosphate isomerase: manA (ERDMAN_3569).
Step 2: D-Mannose 6-phosphate <=> D-Mannose 1-phosphate (R01818, EC 5.4.2.8). Catalysed by phosphomannomutase: manB (ERDMAN_3571), pmmB (ERDMAN_3624).
Step 3: D-Mannose 1-phosphate => GDP-mannose. GTP + D-Mannose 1-phosphate <=> Diphosphate + GDP-mannose (R00885, EC 2.7.7.13). Catalysed by mannose-1-phosphate guanylyltransferase: manB (ERDMAN_3580).

GDP-D-Rha biosynthesis, GDP-Man => GDP-D-Rha (module M01018, complete in this genome)
Step 1: GDP-mannose => GDP-4-dehydro-6-deoxy-D-mannose. GDP-mannose <=> GDP-4-dehydro-6-deoxy-D-mannose + H2O (R00888, EC 4.2.1.47). Catalysed by GDPmannose 4,6-dehydratase: gmdA (ERDMAN_1685).
Step 2: GDP-4-dehydro-6-deoxy-D-mannose => GDP-6-deoxy-D-mannose. GDP-6-deoxy-D-mannose + NAD+ <=> GDP-4-dehydro-6-deoxy-D-mannose + NADH + H+ (R03397, EC 1.1.1.281). Catalysed by GDP-4-dehydro-6-deoxy-D-mannose reductase: gca (ERDMAN_0130). Alternatively: GDP-6-deoxy-D-mannose + NADP+ <=> GDP-4-dehydro-6-deoxy-D-mannose + NADPH + H+ (R03399, EC 1.1.1.281). Catalysed by GDP-4-dehydro-6-deoxy-D-mannose reductase: gca.

UDP-Gal biosynthesis, Gal => UDP-Gal (module M00554, complete in this genome)
Step 1: alpha-D-Galactose => alpha-D-Galactose 1-phosphate. ATP + alpha-D-Galactose <=> ADP + alpha-D-Galactose 1-phosphate (R01092, EC 2.7.1.6). Catalysed by galactokinase: galK (ERDMAN_0683).
Step 2: alpha-D-Galactose 1-phosphate => UDP-alpha-D-galactose. UDP-glucose + alpha-D-Galactose 1-phosphate <=> D-Glucose 1-phosphate + UDP-alpha-D-galactose (R00955, EC 2.7.7.12). Catalysed by UDPglucose--hexose-1-phosphate uridylyltransferase: galTa (ERDMAN_0681), galTb (ERDMAN_0682).

UDP-Galf biosynthesis, UDP-Glc => UDP-Galf (module M01004, complete in this genome)
Step 1: UDP-glucose <=> UDP-alpha-D-galactose (R00291, EC 5.1.3.2). Catalysed by UDP-glucose 4-epimerase: galE2 (ERDMAN_0550), ERDMAN_3809, galE1 (ERDMAN_3978).
Step 2: UDP-alpha-D-galactose <=> UDP-alpha-D-galactofuranose (R00505, EC 5.4.99.9). Catalysed by UDP-galactopyranose mutase: glf (ERDMAN_4175).

GDP-DDmanHep biosynthesis, sedoheptulose-7P => GDP-DDmanHep (module M01028, partly present)
Step 1: Sedoheptulose 7-phosphate <=> D-glycero-alpha-D-manno-Heptose 7-phosphate (R09769, EC 5.3.1.28). Catalysed by D-sedoheptulose 7-phosphate isomerase: gmhA (ERDMAN_0131).
Step 2: D-glycero-alpha-D-manno-Heptose 7-phosphate => D-glycero-alpha-D-manno-Heptose 1,7-bisphosphate. D-glycero-alpha-D-manno-Heptose 7-phosphate + ATP <=> D-glycero-alpha-D-manno-Heptose 1,7-bisphosphate + ADP (R09770, EC 2.7.1.168). Catalysed by D-glycero-alpha-D-manno-heptose-7-phosphate kinase: hddA (ERDMAN_0133).
Step 3: D-glycero-alpha-D-manno-Heptose 1,7-bisphosphate => D-glycero-alpha-D-manno-Heptose 1-phosphate. Reaction R09771. No gene is listed for this step.
Step 4: D-glycero-alpha-D-manno-Heptose 1-phosphate => GDP-D-glycero-alpha-D-manno-heptose. Reaction R09772. No gene is listed for this step.

Further reactions
* Sedoheptulose 7-phosphate <=> D-glycero-beta-D-manno-Heptose 7-phosphate (R05645, EC 5.3.1.28). Catalysed by D-sedoheptulose 7-phosphate isomerase: gmhA.
* UDP-glucose => UDP-glucuronate. UDP-glucose + H2O + 2 NAD+ <=> UDP-glucuronate + 2 NADH + 2 H+ (R00286, EC 1.1.1.22). Catalysed by UDPglucose 6-dehydrogenase: udgA (ERDMAN_0357).
* GDP-4-dehydro-6-deoxy-D-mannose => GDP-L-fucose. GDP-L-fucose + NADP+ <=> GDP-4-dehydro-6-deoxy-D-mannose + NADPH + H+ (R05692, EC 1.1.1.271). Catalysed by GDP-L-fucose synthase: epiA (ERDMAN_1686).
* D-Glucose 1-phosphate => ADP-glucose. ATP + D-Glucose 1-phosphate <=> Diphosphate + ADP-glucose (R00948, EC 2.7.7.27). Catalysed by glucose-1-phosphate adenylyltransferase: glgC (ERDMAN_1358).
* dTDP-6-deoxy-beta-L-talose <=> dTDP-L-rhamnose (R10279, EC 5.1.3.25). Catalysed by dTDP-L-rhamnose 4-epimerase: galE3 (ERDMAN_0588).
* alpha-D-Glucose 6-phosphate <=> D-Fructose 6-phosphate (R13199, EC 5.3.1.9). Catalysed by glucose-6-phosphate isomerase: pgi (ERDMAN_1047).
* UDP-L-arabinose <=> UDP-L-arabinofuranose (R09009, EC 5.4.99.9). Catalysed by UDP-galactopyranose mutase: glf.

Modules complete in this genome
* UDP-Glc biosynthesis, Glc => UDP-Glc (M00549)
* UDP-Gal biosynthesis, Gal => UDP-Gal (M00554)
* dTDP-L-Rha biosynthesis, Glc-1P => dTDP-L-Rha (M00793)
* UDP-GlcNAc biosynthesis, prokaryotes, Fru-6P => UDP-GlcNAc (M00909)
* UDP-MurNAc biosynthesis, Fru-6P => UDP-MurNAc (M00995)
* GDP-L-Fuc biosynthesis, GDP-Man => GDP-L-Fuc (M01016)
* UDP-Galf biosynthesis, UDP-Glc => UDP-Galf (M01004)
* GDP-Man biosynthesis, Fru-6P => GDP-Man (M01000)
* GDP-D-Rha biosynthesis, GDP-Man => GDP-D-Rha (M01018)
